Organism: Escherichia coli O157:H7 str. EC4115
Category: Metabolite Pathway / Metabolic

Description:
Palmitate is synthesized by stepwise condensation of C2 units to a growing acyl chain. Each elongation cycle results in the addition of two carbons to the acyl chain, and consists of four separate reactions. The pathway starts with acetyl-CoA interacting with hydrogen carbonate through an ATP driven acetyl-CoA carboxylase resulting in a phosphate, an ADP , a hydrogen ion and a malonyl-CoA. The latter compound interacts with a holo-[acp] through a malonyl-CoA-ACP transacylase resulting in a CoA and a malonyl-[acp]. This compound interacts with hydrogen ion, acetyl-CoA through a KASIII resulting in a CoA, carbon dioxide and an acetoacetyl-[acp]. The latter compound interacts with a hydrogen ion through a NADPH driven 3-oxoacyl-[acyl-carrier-protein] reductase resulting in an NADP and a (R) 3-Hydroxybutanoyl-[acp](1). This compound is then dehydrated by a 3-hydroxyacyl-[acyl-carrier-protein] dehydratase resulting in the release of water and a crotonyl-[acp](2). The crotonyl-[acp] interacts with a hydrogen ion through a NADH enoyl-[acyl-carrier-protein] reductase(NAD) resulting in NAD and a butyryl-[acp](3). The butyryl-[acp] interacts with a hydrogen ion, a malonyl-[acp] through a KASI resulting in a holo-[acp],carbon dioxide and a 3-oxo-hexanoyl-[acp](4). The 3-oxo-hexanoyl-[acp] interacts with a hydrogen ion through a NADPH driven 3-oxoacyl-[acyl-carrier-protein] reductase resulting in an NADP and a (R) 3-Hydroxyhexanoyl-[acp](1). This compound is then dehydrated by a 3-hydroxyacyl-[acyl-carrier-protein] dehydratase resulting in the release of water and a trans hex-2-enoyl-[acp](2). The trans hex-2-enoyl-[acp] interacts with a hydrogen ion through a NADH enoyl-[acyl-carrier-protein] reductase(NAD) resulting in NAD and a hexanoyl-[acp](3). The hexanoyl-[acp] interacts with a hydrogen ion, a malonyl-[acp] through a KASI resulting in a holo-[acp],carbon dioxide and a 3-oxo-octanoyl-[acp](4). The 3-oxo-octanoyl-[acp] interacts with a hydrogen ion through a NADPH driven 3-oxoacyl-[acyl-carrier-protein] reductase resulting in an NADP and a (R) 3-Hydroxyoctanoyl-[acp](1). This compound is then dehydrated by a 3-hydroxyacyl-[acyl-carrier-protein] dehydratase resulting in the release of water and a trans oct-2-enoyl-[acp](2). The trans oct-2-enoyl-[acp] interacts with a hydrogen ion through a NADH enoyl-[acyl-carrier-protein] reductase(NAD) resulting in NAD and a octanoyl-[acp](3). The octanoyl-[acp] interacts with a hydrogen ion, a malonyl-[acp] through a KASI resulting in a holo-[acp],carbon dioxide and a 3-oxo-decanoyl-[acp](4). The 3-oxo-decanoyl-[acp] interacts with a hydrogen ion through a NADPH driven 3-oxoacyl-[acyl-carrier-protein] reductase resulting in an NADP and a (R) 3-Hydroxydecanoyl-[acp](1). This compound is then dehydrated by a 3-hydroxyacyl-[acyl-carrier-protein] dehydratase resulting in the release of water and a trans-delta2-decenoyl-[acp](2). The a trans-delta2-decenoyl-[acp] interacts with a hydrogen ion through a NADH enoyl-[acyl-carrier-protein] reductase(NAD) resulting in NAD and a decanoyl-[acp](3). The decanoyl-[acp] interacts with a malonyl-[acp] through a KASI resulting in a holo-[acp],carbon dioxide and a 3-oxo-dodecanoyl-[acp](4). The 3-oxo-dodecanoyl-[acp ]interacts with a hydrogen ion through a NADPH driven 3-oxoacyl-[acyl-carrier-protein] reductase resulting in an NADP and a (R) 3-Hydroxydodecanoyl-[acp](1). This compound is then dehydrated by a 3-hydroxyacyl-[acyl-carrier-protein] dehydratase resulting in the release of water and a trans dodec-2-enoyl-[acp](2). The trans dodec-2-enoyl-[acp] interacts with a hydrogen ion through a NADH enoyl-[acyl-carrier-protein] reductase(NAD) resulting in NAD and a dodecanoyl-[acp](3). This compound can either react with water spontaneously resulting in a hydrogen ion, a holo-[acp] and a dodecanoic acid or it interacts with a hydrogen ion, a malonyl-[acp] through a KASI resulting in a holo-[acp],carbon dioxide and a 3-oxo-myristoyl-[acp](4). The 3-oxo-myristoyl-[acp] interacts with a hydrogen ion through a NADPH driven 3-oxoacyl-[acyl-carrier-protein] reductase resulting in an NADP and a (3R) 3-Hydroxymyristoyl-[acp](1). This compound is then dehydrated by a 3-hydroxyacyl-[acyl-carrier-protein] dehydratase resulting in the release of water and a trans tetradec-2-enoyl-[acp](2). This compound interacts with a hydrogen ion, through a NADH-driven KASI resulting in a NAD and a myristoyl-[acp]. Myristoyl-[acp] with a hydrogen ion, a malonyl-[acp] through a KASI resulting in a holo-[acp],carbon dioxide and a 3-oxo-palmitoyl-[acp](4). The 3-oxo-palmitoyl-[acp] interacts with a hydrogen ion through a NADPH driven 3-oxoacyl-[acyl-carrier-protein] reductase resulting in an NADP and a (3R) 3-Hydroxypalmitoyl-[acp](1). This compound is then dehydrated by a 3-hydroxyacyl-[acyl-carrier-protein] dehydratase resulting in the release of water and a trans hexadecenoyl-[acp](2). The trans hexadecenoyl-[acp] interacts with a hydrogen ion through a NADH enoyl-[acyl-carrier-protein] reductase(NAD) resulting in NAD and a palmitoyl-[acp](3). Palmitoyl then reacts with water spontaneously resulting in a hydrogen ion, a holo-[acp] and palmitic acid. No integral membrane protein required for long chain fatty acid uptake has been identified in E. coli. The transport of long chain fatty acids across the cytoplasmic membrane is dependent on fatty acyl-CoA synthetase. An energised membrane is necessary for fatty acid transport and it has been suggested that uncharged fatty acids flip across the inner membrane by diffusion.

References:
PMID 1355089, PMID 9339543, PMID 9278503, PMID 3040739

Pathway: Palmitate Biosynthesis (SMP0393983)